Lysine degradation - Pseudoxanthomonas sp. JC1303
KEGG pathway psjc00310
Organism: Pseudoxanthomonas sp. JC1303
The steps and any description are KEGG's general ones. This genome's genes are matched to them by orthology.
Only part of this genome's gene assignments is listed here.
Class: Metabolism > Amino acid metabolism

## Reactions
  Enzyme N6-(dihydrolipoyl)lysine => Enzyme N6-(lipoyl)lysine. Enzyme N6-(dihydrolipoyl)lysine + NAD+ <=> Enzyme N6-(lipoyl)lysine + NADH + H+ (R07618, EC 1.8.1.4). Catalysed by dihydrolipoyl dehydrogenase: lpdA (ACORQU_04465), lpdA (ACORQU_16800).
